Cardiolipin Biosynthesis CL(i-13:0/18:2(9Z,11Z)/a-25:0/a-15:0)[rac] (SMP0407555)

Organism: Mus musculus
Category: Metabolite Pathway / Metabolic

Summary
Cardiolipin (CL) is an important component of the inner mitochondrial membrane where it constitutes about 20% of the total lipid composition. It is essential for the optimal function of numerous enzymes that are involved in mitochondrial energy metabolism (Wikipedia). Cardiolipin biosynthesis occurs mainly in the mitochondria, but there also exists an alternative synthesis route for CDP-diacylglycerol that takes place in the endoplasmic reticulum. This second route may supplement this pathway. All membrane-localized enzymes are coloured dark green in the image. First, dihydroxyacetone phosphate (or glycerone phosphate) from glycolysis is used by the cytosolic enzyme glycerol-3-phosphate dehydrogenase [NAD(+)] to synthesize sn-glycerol 3-phosphate. Second, the mitochondrial outer membrane enzyme glycerol-3-phosphate acyltransferase esterifies an acyl-group to the sn-1 position of sn-glycerol 3-phosphate to form 1-acyl-sn-glycerol 3-phosphate (lysophosphatidic acid or LPA). Third, the enzyme 1-acyl-sn-glycerol-3-phosphate acyltransferase converts LPA into phosphatidic acid (PA or 1,2-diacyl-sn-glycerol 3-phosphate) by esterifying an acyl-group to the sn-2 position of the glycerol backbone. PA is then transferred to the inner mitochondrial membrane to continue cardiolipin synthesis. Fourth, magnesium-dependent phosphatidate cytidylyltransferase catalyzes the conversion of PA into CDP-diacylglycerol. Fifth, CDP-diacylglycerol--glycerol-3-phosphate 3-phosphatidyltransferase synthesizes phosphatidylglycerophosphate (PGP). Sixth, phosphatidylglycerophosphatase and protein-tyrosine phosphatase dephosphorylates PGP to form phosphatidylglycerol (PG). Last, cardiolipin synthase catalyzes the synthesis of cardiolipin by transferring a phosphatidyl group from a second CDP-diacylglycerol to PG. It requires a divalent metal cation cofactor.

Reactions among these elements
1. Dihydroxyacetone phosphate + NADH => Glycerol 3-phosphate + NAD; catalysed by Glycerol-3-phosphate dehydrogenase [NAD(+)], cytoplasmic (Gpd1)
2. Isotridecanoyl-CoA + Glycerol 3-phosphate => Coenzyme A + LysoPA(i-13:0/0:0); catalysed by Glycerol-3-phosphate acyltransferase
3. LysoPA(i-13:0/0:0) + (9Z,11Z)-Octadecadienoyl-CoA => PA(i-13:0/18:2(9Z,11Z)) + Coenzyme A; catalysed by 1-Acyl-sn-glycerol-3-phosphate acyltransferase epsilon
4. Cytidine triphosphate + PA(i-13:0/18:2(9Z,11Z)) => Pyrophosphate + CDP-DG(i-13:0/18:2(9Z,11Z)); catalysed by Phosphatidate cytidylyltransferase 2
5. CDP-DG(i-13:0/18:2(9Z,11Z)) + Glycerol 3-phosphate => PGP(i-13:0/18:2(9Z,11Z)) + Cytidine monophosphate; catalysed by CDP-diacylglycerol--glycerol-3-phosphate 3-phosphatidyltransferase, mitochondrial

Proteins
Glycerol-3-phosphate dehydrogenase [NAD(+)], cytoplasmic (Gpd1, P13707); Glycerol-3-phosphate dehydrogenase [NAD(+)], cytoplasmic (Gpd1, Q5DTS5); 1-Acyl-sn-glycerol-3-phosphate acyltransferase epsilon (Agpat5, Q9D1E8); 1-acyl-sn-glycerol-3-phosphate acyltransferase epsilon (Agpat5, Q8CGN6); Phosphatidate cytidylyltransferase 2 (Cds2, Q99L43); Phosphatidate cytidylyltransferase 2 (Cds2, Q6NSU1); CDP-diacylglycerol--glycerol-3-phosphate 3-phosphatidyltransferase, mitochondrial (Pgs1, Q8BHF7); CDP-diacylglycerol--glycerol-3-phosphate 3-phosphatidyltransferase, mitochondrial (Pgs1, Q8R4R7); Phosphatidylglycerophosphatase and protein-tyrosine phosphatase 1 (Ptpmt1, Q66GT5); Phosphatidylglycerophosphatase and protein-tyrosine phosphatase 1 (Ptpmt1, Q9D622); Glycerol-3-phosphate acyltransferase; Cardiolipin synthase

Genes in the diagram
Gpam, Crls1

Metabolites
(9Z,11Z)-Octadecadienoyl-CoA; CDP-DG(a-25:0/a-15:0); CDP-DG(i-13:0/18:2(9Z,11Z)); Coenzyme A; Cytidine monophosphate; Cytidine triphosphate; Dihydroxyacetone phosphate; Glycerol 3-phosphate; Hydrogen Ion; Isotridecanoyl-CoA; LysoPA(i-13:0/0:0); NAD; NADH; PA(i-13:0/18:2(9Z,11Z)); PG(16:0/16:0); PGP(i-13:0/18:2(9Z,11Z)); Phosphate; Pyrophosphate; Water

References
PMID 3027100, PMID 3755721, PMID 3015943, PMID 1721057, PMID 16682971, PMID 16141072